AGORA2 Clostridium perfringens D str JGS1721: Benzoate degradation
Organism: Clostridium perfringens D str JGS1721
3 reactions and 3 genes.

1. 4-Carboxy-2-hydroxymuconate semialdehyde Hydrolase
   4-Carboxy-2-hydroxymuconate semialdehyde + Water <-> 4-Carboxy-2-oxo-4-pentenoate + Formate + proton  (cytosol)
   Genes: CJD_RS01450

2. 4-hydroxy-3-polyprenylbenzoate carboxy-lyase
   2-Polyprenylphenol + Carbon dioxide <-> 4-Hydroxy-3-polyprenylbenzoate + proton  (cytosol)
   Genes: WP_003473802.1 or WP_003476021.1

3. 4-Oxalocrotonate decarboxylase
   Water + proton + 4-Oxalocrotonate <-> 4-Hydroxy-2-oxopentanoate + Carbon dioxide  (cytosol)
   Genes: WP_003473802.1 or WP_003476021.1